Organism: Mus musculus
Category: Metabolic
Propagated by homology from PW020454

## Description
A triglyceride (TG, triacylglycerol, TAG, or triacylglyceride) is an ester derived from glycerol and three fatty acids. Triglycerides are the main constituents of body fat in humans and other animals, as well as vegetable fat. They are also present in the blood to enable the bidirectional transference of adipose fat and blood glucose from the liver, and are a major component of human skin oils. (Wikipedia) De novo biosynthesis of triglycerides is also known as the phosphatidic acid pathway, and it is mainly associated with the liver and adipose tissue. All membrane-localized enzymes are coloured dark green in the image. First, dihydroxyacetone phosphate (or glycerone phosphate) from glycolysis is used by the cytosolic enzyme glycerol-3-phosphate dehydrogenase [NAD(+)] to synthesize sn-glycerol 3-phosphate. Second, the mitochondrial outer membrane enzyme glycerol-3-phosphate acyltransferase esterifies an acyl-group to the sn-1 position of sn-glycerol 3-phosphate to form 1-acyl-sn-glycerol 3-phosphate (lysophosphatidic acid or LPA). The next three steps are localized to the endoplasmic reticulum membrane. The enzyme 1-acyl-sn-glycerol-3-phosphate acyltransferase converts LPA into phosphatidic acid (1,2-diacyl-sn-glycerol 3-phosphate) by esterifying an acyl-group to the sn-2 position of the glycerol backbone. Next, magnesium-dependent phosphatidate phosphatase catalyzes the conversion of phosphatidic acid into diacylglycerol. Last, the enzyme diacylglycerol O-acyltransferase synthesizes triacylglycerol from diacylglycerol and a fatty acyl-CoA.

## Reactions among these elements
1. Dihydroxyacetone phosphate + NADH => Glycerol 3-phosphate + NAD; catalyst: Glycerol-3-phosphate dehydrogenase [NAD(+)], cytoplasmic (Gpd1)
2. Docosanoyl-CoA + Glycerol 3-phosphate => Coenzyme A + LysoPA(22:0/0:0); catalyst: Glycerol-3-phosphate acyltransferase (Gpam)
3. LysoPA(22:0/0:0) + Eicosanoyl-CoA => Coenzyme A + PA(22:0/20:0); catalyst: 1-Acyl-sn-glycerol-3-phosphate acyltransferase
4. PA(22:0/20:0) + Water => DG(22:0/20:0/0:0) + Phosphate; catalyst: Phosphatidate phosphatase
5. DG(22:0/20:0/0:0) + Docosadienoyl-CoA => TG(22:0/20:0/22:2(13Z,16Z)) + Coenzyme A; catalyst: Diacylglycerol O-acyltransferase

## Proteins
Glycerol-3-phosphate dehydrogenase [NAD(+)], cytoplasmic (Gpd1, P13707); Glycerol-3-phosphate dehydrogenase [NAD(+)], cytoplasmic (Gpd1, Q5DTS5); Glycerol-3-phosphate acyltransferase; 1-acyl-sn-glycerol-3-phosphate acyltransferase

## Genes in the diagram
Gpam, Agpat1, Lpin1, Dgat1

## Metabolites
Coenzyme A; DG(22:0/20:0/0:0); Dihydroxyacetone phosphate; Docosadienoyl-CoA; Docosanoyl-CoA; Eicosanoyl-CoA; Glycerol 3-phosphate; Hydrogen Ion; LysoPA(22:0/0:0); NAD; NADH; PA(22:0/20:0); Phosphate; TG(22:0/20:0/22:2(13Z,16Z)); Water

Pathway: De Novo Triacylglycerol Biosynthesis TG(22:0/20:0/22:2(13Z,16Z)) (PW135649)